UDP-N-acetyl-beta-L-fucosamine biosynthesis in an organism or community that the file does not name
Subsystem of metaCycRxns (SysBioChalmers/RAVEN), a genome-scale metabolic model of an organism or community that the file does not name. It holds 4 reactions.

1. UDP-2-acetamido-2,6-dideoxy-beta-L-talose 2-epimerase, EC 5.1.3.28
   UDP-2-acetamido-2,6-dideoxy-beta-L-talose -> UDP-2-acetamido-2,6-dideoxy-L-galactose(2-)
   Evidence: PMID 12464616

2. RXN-14760
   UDP-2-acetamido-2,6-dideoxy-beta-L-talose + NAD(P)+ <-> UDP-2-acetamido-2,6-dideoxy-beta-L-lyxo-4-hexulose + NADH-P-OR-NOP + H+
   Evidence: PMID 12464616

3. FlaA1, EC 4.2.1.115
   UDP-N-acetylglucosamine -> UDP-2-acetamido-2,6-dideoxy-beta-L-arabino-4-hexulose + H2O

4. RXN-14759
   UDP-2-acetamido-2,6-dideoxy-beta-L-arabino-4-hexulose -> UDP-2-acetamido-2,6-dideoxy-beta-L-lyxo-4-hexulose
   Evidence: PMID 12464616